EMBL GEMs Acidipropionibacterium acidipropionici CGMCC 1 2230, a genome-scale metabolic model of Acidipropionibacterium acidipropionici CGMCC 1 2230: subsystems with one or two reactions
The model file names no subsystems; reactions are grouped by the subsystem or pathway that their identifiers have in BiGG, VMH, KEGG or MetaCyc, so a group may be only a fragment of its pathway.

Urea cycle and metabolism of amino groups
1. 4-Aminobutyraldehyde:NAD+ oxidoreductase, EC 1.2.1.3
   4-Aminobutanal + H2O + NADP+ → 4-Aminobutanoate + 2 H+ + NADPH  (cytosol)
   Genes: exaC [WP_028700818_1]

Aminosugars metabolism
1. Phosphoacetylglucosamine mutase, EC 5.4.2.3
   N-Acetyl-D-glucosamine 6-phosphate ⇌ N-Acetyl-D-glucosamine 1-phosphate  (cytosol)
   Genes: glmM [WP_028700954_1]

Carbohydrate Metabolism
1. Acetolactate decarboxylase, EC 4.1.1.5
   (S)-2-Acetolactate + H+ → CO2 + R Acetoin  (cytosol)
   Genes: budA [WP_015069465_1]

Pyruvate Met
1. Acylphosphatase (2), EC 3.6.1.7
   Acetyl phosphate + H2O → Acetate + H+ + Phosphate  (cytosol)
   Genes: ASQ49_RS04000 [WP_028700773_1]

Nucleotides
1. Adenylate kinase (d form)
   DAMP + DATP ⇌ 2 DADP  (cytosol)
   Genes: ASQ49_RS09315 [WP_015071216_1]
2. Sulfate adenylyltransferase, EC 2.7.7.4
   ATP + H+ + Sulfate → Adenosine 5'-phosphosulfate + Diphosphate  (cytosol)
   Genes: ASQ49_RS04210 [WP_015068941_1] and cysD [WP_028701486_1]

Thiamine metabolism
1. 4 amino 5 hydroxymethyl 2 methylpyrimidine synthetase
   5-amino-1-(5-phospho-D-ribosyl)imidazole + 2 H+ → 4-Amino-5-hydroxymethyl-2-methylpyrimidine + Glycolaldehyde + Phosphate  (cytosol)
   Genes: thiC [WP_028700406_1]

Coenzymes and prosthetic groups
1. 4 amino 5 hydroxymethyl 2 methylpyrimidine synthetase
   5-amino-1-(5-phospho-D-ribosyl)imidazole + H2O → 4-Amino-5-hydroxymethyl-2-methylpyrimidine + Glycolaldehyde + 0.5 O2 + Phosphate  (cytosol)
   Genes: thiC [WP_028700406_1]
2. Biotin synthase, EC 2.8.1.6
   Dethiobiotin + 2 Sulfur → Biotin + H+ + Hydrogen sulfide  (cytosol)
   Genes: bioB [WP_015069762_1]

IMP Biosynthesis
1. Phosphoribosylaminoimidazole carboxylase, EC 4.1.1.21
   5-amino-1-(5-phospho-D-ribosyl)imidazole + CO2 ⇌ 5-amino-1-(5-phospho-D-ribosyl)imidazole-4-carboxylate + H+  (cytosol)
   Genes: purE [WP_015071086_1] and ASQ49_RS09935 [WP_015071087_1]

Ubiquinone Biosynthesis
1. S-adenosylmethione:2-demthylmenaquinone methyltransferase (menaquinone 8)
   2-Demethylmenaquinone 8 + S-Adenosyl-L-methionine + H+ → S-Adenosyl-L-homocysteine + Menaquinol 8  (cytosol)
   Genes: ASQ49_RS08800 [WP_036937646_1]

Starch metabolism
1. Amylose hydrolysis by alpha-1,4-amylase
   199 H2O + Amylose (n=300 repeat units, alpha-1,4-glc) → 100 D-Glucose + 100 Maltose  (extracellular space)
   Genes: ASQ49_RS15615 [WP_028701139_1]

beta-Alanine metabolism
1. B alanine pyruvate aminotransferase, EC 2.6.1.18
   Beta-Alanine + Pyruvate ⇌ L-Alanine + Malonate semialdehyde  (cytosol)

Glycine, serine and threonine metabolism
1. Betaine-aldehyde dehydrogenase, EC 1.2.1.8
   Betaine aldehyde + H2O + NAD+ → Glycine betaine + 2 H+ + NADH  (cytosol)
   Genes: ASQ49_RS00940 [WP_015069525_1]
2. Glycine-cleavage complex, EC 1.4.4.2
   Glycine + H+ + Lipoylprotein → CO2 + S Aminomethyldihydrolipoylprotein  (cytosol)
   Genes: gcvP [WP_015069998_1]

Alternate Carbon and Nitrogen source, Amines and Polyamines Metabolism
1. Betaine-aldehyde dehydrogenase, EC 1.2.1.8
   Betaine aldehyde + H2O + NADP+ → Glycine betaine + 2 H+ + NADPH  (cytosol)
   Genes: ASQ49_RS00940 [WP_015069525_1]
2. CHOLINE-SULFATASE-RXN, EC 3.1.6.6
   H2O + Choline sulfate → Choline + H+ + Sulfate  (cytosol)
   Genes: betC [WP_028701349_1]

Butanoate metabolism
1. R R  butanediol dehydrogenase, EC 1.1.1.4
   NAD+ + R R 2 3 Butanediol ⇌ H+ + NADH + R Acetoin  (cytosol)
   Genes: ASQ49_RS14160 [WP_028701780_1]
2. HCO3 equilibration reaction, EC 4.2.1.1
   CO2 + H2O ⇌ H+ + Bicarbonate  (cytosol)
   Genes: ASQ49_RS13455 [WP_015070333_1] (can also be spontaneous)

Other Amino Acid Metabolism
1. Choline dehydrogenase, EC 1.1.1.1
   Choline + NAD+ → Betaine aldehyde + H+ + NADH  (cytosol)
   Genes: betA [WP_015069524_1]

Other function
1. Choline dehydrogenase  FAD dependent, EC 1.1.99.1
   Choline + FAD → Betaine aldehyde + FADH2  (cytosol)
   Genes: ASQ49_RS02145 [WP_015069293_1]

Transport, ABC system
1. Choline sulfate ABC transporter
   ATP [cytosol] + H2O [cytosol] + Choline sulfate [periplasm] → ADP [cytosol] + H+ [cytosol] + Phosphate [cytosol] + Choline sulfate [cytosol]
   Genes: ASQ49_RS00965 [WP_015069520_1] and ASQ49_RS00950 [WP_015069523_1] and ASQ49_RS00955 [WP_027588472_1]

Secondary transporters
1. 2-dehydro-3-deoxy-D-gluconate transport via proton symport, reversible
   2-Dehydro-3-deoxy-D-gluconate [extracellular space] + H+ [extracellular space] ⇌ 2-Dehydro-3-deoxy-D-gluconate [cytosol] + H+ [cytosol]
2. D sorbitol transport in via proton symport
   H+ [extracellular space] + D-Sorbitol [extracellular space] → H+ [cytosol] + D-Sorbitol [cytosol]
   Genes: ASQ49_RS03070 [WP_051282040_1]

Folate biosynthesis
1. Dihydroneopterin aldolase
   Dihydroneopterin → Glycolaldehyde + 2 Amino 4 hydroxy 6 hydroxymethyl 7 8 dihydropteridine  (cytosol)
   Genes: folK [WP_015071509_1]

Riboflavin metabolism
1. GTP cyclohydrolase II
   GTP + 3 H2O → Formate + 2 H+ + Diphosphate + 2 5 Diamino 6 hydroxy 4 5 phosphoribosylamino pyrimidine  (cytosol)
   Genes: ribB [WP_036937349_1]
2. Diaminohydroxyphosphoribosylaminopyrimidine deaminase
   H+ + H2O + 2 5 Diamino 6 hydroxy 4 5 phosphoribosylamino pyrimidine → 5-Amino-6-(5'-phosphoribosylamino)uracil + Ammonium  (cytosol)
   Genes: WP_051281838.1

Valine, leucine and isoleucine degradation
1. 3-hydroxyacyl-CoA dehydratase (3-hydroxyisobutyryl-CoA) (mitochondria), EC 4.2.1.17
   H2O + 2-Methylprop-2-enoyl-CoA → (S)-3-Hydroxyisobutyryl-CoA  (cytosol)

Fatty Acid Degradation
1. Fatty acid  CoA ligase  tetradecanoate
   ATP + CoA + Tetradecanoate (n-C14:0) → AMP + Diphosphate + Tetradecanoyl-CoA (n-C14:0CoA)  (cytosol)
   Genes: ASQ49_RS12155 [WP_028700589_1]

Fatty acid synthesis
1. Fatty acid biosynthesis (n-C12:0)
   Decanoyl-ACP (n-C10:0ACP) + 3 H+ + Malonyl-[acyl-carrier protein] + 2 NADPH → Acyl carrier protein + CO2 + Dodecanoyl-ACP (n-C12:0ACP) + H2O + 2 NADP+  (cytosol)
2. Fatty acid biosynthesis (n-C20:0)
   3 H+ + Malonyl-[acyl-carrier protein] + 2 NADPH + Octadecanoyl-ACP (n-C18:0ACP) → Acyl carrier protein + CO2 + H2O + 2 NADP+ + Eicosanoyl-ACP (n-C20:0)  (cytosol)

Energy Metabolism
1. Flavodoxin : nadp reductase
   2 Flavodoxin reduced + H+ + NADH + 2 NADP+ ⇌ 2 Flavodoxin semi oxidized + NAD+ + 2 NADPH  (cytosol)
2. NADH dehydrogenase
   3 H+ [cytosol] + NADH [cytosol] + Ubiquinone [cytosol] → NAD+ [cytosol] + 2 H+ [extracellular space] + Ubiquinol [cytosol]
   Genes: WP_095532337.1

Respiratory chain
1. FRDO, EC 1.18.1.2
   NADP+ + Reduced ferredoxin ⇌ H+ + NADPH + Oxidized ferredoxin  (cytosol)
   Genes: ASQ49_RS08965 [WP_028701468_1] and WP_028701469.1
2. LDH D1
   D-Lactate + Menaquinone 6 → Pyruvate + Menaquinol 6  (cytosol)
   Genes: WP_095532324.1

One carbon pool by folate
1. Glycine cleavage complex, EC 2.1.2.10
   5,6,7,8-Tetrahydrofolate + S Aminomethyldihydrolipoylprotein → 5,10-Methylenetetrahydrofolate + Ammonium + Dihydrolipolprotein  (cytosol)
   Genes: gcvT [WP_028701705_1] or (gcvH [WP_015069999_1] and gcvT [WP_028701705_1])

Glucan Metabolism
1. Glucan hydrolysis by beta-1,4- and beta-1,3 glucosidase
   3 H2O + Beta-1,3/1,4-glucan (Barley, n=4, Glc beta1->3,4 Glc) → 4 D-Glucose  (cytosol)
   Genes: ASQ49_RS06250 [WP_028700653_1] or ASQ49_RS11925 [WP_051281659_1]
2. Glucan hydrolysis by beta-1,4- and beta-1,3 glucosidase
   5 H2O + Beta-1,3/1,4-glucan (Barley, n=6, Glc beta1->3,4 Glc) → 6 D-Glucose  (cytosol)
   Genes: ASQ49_RS06250 [WP_028700653_1] or ASQ49_RS11925 [WP_051281659_1]

Glycogen Metabolism
1. Glycogen hydrolysis by samylases
   1124 H2O + Glycogen (n=1500 repeat units) (glc alpha 1,4/6 glc) → 750 D-Glucose + 375 Maltose  (extracellular space)
   Genes: ASQ49_RS15615 [WP_028701139_1]

Calvin cycle/Pentose phosphate pathway
1. Glyoxalase I; Ni-dependent, EC 4.4.1.5
   (R)-S-Lactoylglutathione ⇌ Reduced glutathione + Methylglyoxal  (cytosol)

Glutathione metabolism
1. Glutathione peridoxase, EC 1.11.1.9
   2 Reduced glutathione + Hydrogen peroxide → Oxidized glutathione + 2 H2O  (cytosol)
   Genes: ASQ49_RS02295 [WP_028700507_1]

Lipids
1. 3 hydroxyacyl CoA dehydrogenase
   NAD+ + 3-Hydroxy-2-methylpropanoate → H+ + NADH + S Methylmalonate semialdehyde  (cytosol)

Tyrosine metabolism
1. 2-hydroxyhepta-2,4-diene-1,7-dioate isomerase
   2-Hydroxyhepta-2-4-dienedioate ⇌ 2-Oxohept-3-ene-1,7-dioate  (cytosol)
   Genes: ASQ49_RS11615 [WP_015070748_1]

Laminarine Metabolism
1. Laminaribiase
   H2O + Laminaribiose → 2 D-Glucose  (cytosol)
   Genes: ASQ49_RS06250 [WP_028700653_1] or ASQ49_RS11925 [WP_051281659_1]

Inositol phosphate metabolism
1. Myo Inositol 1 phosphate synthase, EC 5.5.1.4
   D-Glucose 6-phosphate → 1D-myo-Inositol 1-phosphate  (cytosol)

1 2 Propanediol Catabolism
1. Methylmalonate-semialdehyde dehydrogenase (propanol), EC 1.2.1.87
   CoA + NAD+ + Propanal ⇌ H+ + NADH + Propanoyl-CoA  (cytosol)
   Genes: WP_028701035.1 or ASQ49_RS04425 [WP_028701314_1]

Inositol Metabolism
1. Methylmalonate-semialdehyde dehydrogenase (malonic semialdehyde), EC 1.2.1.27
   CoA + Malonate semialdehyde + NAD+ → Acetyl-CoA + CO2 + NADH  (cytosol)
   Genes: ASQ49_RS05170 [WP_028700364_1] or ASQ49_RS04425 [WP_028701314_1]

Propanoate metabolism
1. (S)-Methylmalonate semialdehyde:NAD+ oxidoreductase (CoA-propanoylating), EC 1.2.1.27
   CoA + NAD+ + (S)-Methylmalonate semialdehyde → CO2 + NADH + Propanoyl-CoA  (cytosol)
   Genes: ASQ49_RS05170 [WP_028700364_1]
2. Propionyl-CoA carboxylase, EC 6.4.1.3
   ATP + Bicarbonate + Propanoyl-CoA → ADP + H+ + (S)-Methylmalonyl-CoA + Phosphate  (cytosol)
   Genes: ASQ49_RS00810 [WP_015069551_1] and ASQ49_RS00820 [WP_027588454_1]

Sugar Metabolism
1. MOTS
   Maltoheptaose → Maltooligosyltrehalose  (cytosol)
   Genes: treY [WP_028700452_1]
2. MOTH
   H2O + Maltooligosyltrehalose → Maltopentaose + Trehalose  (cytosol)
   Genes: treZ [WP_028700453_1]

NAD Metabolism
1. Nicotinate-mononucleotide adenylyltransferase, EC 6.3.5.1
   ATP + Deamino-NAD+ + L-Glutamine + H2O → AMP + L-Glutamate + H+ + NAD+ + Diphosphate  (cytosol)
   Genes: nadE [WP_015070647_1] or ASQ49_RS05670 [WP_028700434_1]
2. Nicotinamide ribonucleotide phosphohydrolase, EC 3.1.3.5
   H2O + NMN → Phosphate + N Ribosylnicotinamide C11H15N2O5  (cytosol)

Nicotinate and nicotinamide metabolism
1. NAPRTase, EC 2.4.2.11
   H+ + Nicotinate + 5-Phospho-alpha-D-ribose 1-diphosphate → Nicotinate D-ribonucleotide + Diphosphate  (cytosol)
   Genes: ASQ49_RS10045 [WP_028701835_1]

Other
1. Ammomnium proton dissociation
   H+ + Ammonia ⇌ Ammonium  (cytosol)
   Genes: none (spontaneous)

Biomass and maintenance functions
1. Nucleoside-triphosphatase (ATP), EC 3.6.4.9
   ATP + H2O → ADP + H+ + Phosphate  (cytosol)
   Genes: dnaK [WP_015069460_1] or rsgA [WP_015070685_1] or ftsH [WP_028700926_1]
2. ATP maintenance requirement, EC 3.6.1.15, 3.6.1.3, 3.6.1.5
   ATP + H2O → ADP + H+ + Phosphate  (cytosol)
   Genes: none (spontaneous)

Nitrite metabolism
1. NTRARz
   Nitrate + Reduced thioredoxin → H2O + Nitrite + Oxidized thioredoxin  (cytosol)
   Genes: ahpC [WP_015071393_1]

Gluconeogenesis
1. Pyruvate dehydrogenase (lipoamide), EC 1.2.4.1
   H+ + Pyruvate + Lipoamide → CO2 + S-Acetyldihydrolipoamide  (cytosol)
   Genes: lpdA [WP_028701624_1] or (ASQ49_RS06630 [WP_028700848_1] and WP_028700849.1)
2. Pyruvate dehydrogenase (dihydrolipoamide) reversible, EC 2.3.1.12
   CoA + S-Acetyldihydrolipoamide ⇌ Acetyl-CoA + Dihydrolipoamide  (cytosol)

Respiration
1. Polyphosphate kinase
   ATP + Diphosphate → ADP + Inorganic triphosphate  (cytosol)
   Genes: ASQ49_RS13345 [WP_015070356_1] or ASQ49_RS08285 [WP_028700716_1]
2. Polyphosphate kinase
   ATP + Phosphate → ADP + Diphosphate  (cytosol)
   Genes: ASQ49_RS13345 [WP_015070356_1]

CoA Biosynthesis
1. 4'-Phosphopantothenate:L-cysteine ligase, EC 6.3.2.5
   D-4'-Phosphopantothenate + ATP + L-Cysteine → N-((R)-4-Phosphopantothenoyl)-L-cysteine + AMP + H+ + Diphosphate  (cytosol)
   Genes: coaBC [WP_028700999_1]

Vitamin B6 metabolism
1. Pyridoxine oxidase, EC 1.4.3.5
   O2 + Pyridoxine → Hydrogen peroxide + Pyridoxal  (cytosol)
   Genes: ASQ49_RS09485 [WP_028700953_1]

ATP-driven transport
1. Raffinose transport via ABC system (import)
   ATP [cytosol] + H2O [cytosol] + Raffinose [extracellular space] → ADP [cytosol] + H+ [cytosol] + Phosphate [cytosol] + Raffinose [cytosol]

Raffinose Metabolism
1. Raffinose hydrolyzing enzyme, EC 3.2.1.26
   H2O + Raffinose → D-Fructose + Melibiose  (cytosol)
   Genes: ASQ49_RS06400 [WP_015071810_1] or ASQ49_RS05695 [WP_051281579_1]

Alternate Carbon source
1. Raffinose hydrolase, EC 3.2.1.26
   H2O + Raffinose → D-Fructose + Melibiose  (periplasm)
   Genes: ASQ49_RS05695 [WP_051281579_1]

Cofactor Metabolism
1. SHCHCS
   Isochorismate + Succinic semialdehyde → 2-Succinyl-6-hydroxy-2,4-cyclohexadiene-1-carboxylate + Pyruvate  (cytosol)
   Genes: menD [WP_076692537_1]
2. SHCHF2
   Fe2+ + Sirohydrochlorin 2 → 2 H+ + Siroheme  (cytosol)
   Genes: cobA [WP_027588404_1]

Glycogen and sucrose metabolism
1. Sucrose phosphate synthase, EC 2.4.1.14
   D-Fructose 6-phosphate + UDPglucose → H+ + Sucrose 6-phosphate + UDP  (cytosol)
   Genes: ASQ49_RS01895 [WP_028700459_1]

Oxidoreduction of electron transfer metabolites
1. Succinyl-coA reductase (NADPH), EC 1.2.1.76
   H+ + NADPH + Succinyl-CoA ⇌ CoA + NADP+ + Succinic semialdehyde  (cytosol)
   Genes: ASQ49_RS03955 [WP_028700778_1]

Sulfur Cysteine and methionine metabolism
1. Ferredoxin-sulfite reductase, EC 1.8.7.1
   8 H+ + Sulfite + 6 Reduced ferredoxin → 3 H2O + Hydrogen sulfide + 6 Oxidized ferredoxin  (cytosol)

Cofactor and Prosthetic Group Metabolism
1. Hydrogen peroxide reductase (thioredoxin), EC 1.11.1.16
   Hydrogen peroxide + Reduced thioredoxin → 2 H2O + Oxidized thioredoxin  (cytosol)
   Genes: ASQ49_RS02295 [WP_028700507_1] or (trxA [WP_028700505_1] and ASQ49_RS10115 [WP_028701828_1]) or (ASQ49_RS10115 [WP_028701828_1] and trxA [WP_036935849_1])

Nucleotide interconversion
1. TMDSf, EC 2.1.1.45
   DUMP + Reduced FMN + 5,10-Methylenetetrahydrofolate → DTMP + FMN + 5,6,7,8-Tetrahydrofolate  (cytosol)

Tryptophan metabolism
1. Tryptophan transaminase, EC 2.6.1.27
   2-Oxoglutarate + L-Tryptophan ⇌ L-Glutamate + Indolepyruvate  (cytosol)
   Genes: ASQ49_RS07750 [WP_015071533_1] or ASQ49_RS05155 [WP_015072067_1]

Aminosugar metabolism
1. UDP-N-acetyl-D-glucosamine 2-epimerase (Hydrolysis), EC 5.1.3.7
   H2O + UDP-N-acetyl-D-glucosamine → N-Acetyl-D-mannosamine + H+ + UDP  (cytosol)
   Genes: wecB [WP_028700522_1]

Xylan Metabolism
1. Exo-xylosidase
   2 H2O + Xylotriose ⇌ 3 D-Xylose  (cytosol)
   Genes: ASQ49_RS06250 [WP_028700653_1] or ASQ49_RS11925 [WP_051281659_1]
2. Exo-xylosidase
   H2O + Xylobiose ⇌ 2 D-Xylose  (cytosol)
   Genes: ASQ49_RS06250 [WP_028700653_1] or ASQ49_RS11925 [WP_051281659_1]